One subsystem of AGORA2 Escherichia sp 1 1 43, a genome-scale metabolic model of Escherichia sp 1 1 43, version 2.01: 7 reactions and 7 genes.

reaction | equation | compartment | EC | gene rule | PMID
N-acetylglutamate synthase | Acetyl-CoA + L-glutamate -> N-acetyl-L-glutamate(2-) + Coenzyme A + proton | cytosol | 2.3.1.1 | 457400.3.808_1.peg | -
Acetylornithine deacetylase, reversible | N(2)-acetyl-L-ornithine + Water <-> Acetate + Ornithine | cytosol | 3.5.1.14, 3.5.1.16 | 457400.3.1402.peg or 457400.3.644_14.peg | -
ornithine carbamoyltransferase | Carbamoyl phosphate + Ornithine <-> L-citrulline + proton + hydrogenphosphate | cytosol | 2.1.3.3 | 457400.3.538_21.peg | -
Ornithine Decarboxylase | proton + Ornithine -> Carbon dioxide + Putrescine | cytosol | 4.1.1.17 | 457400.3.peg.1311 | -
Spermidine Synthase | S-Adenosylmethioninamine + Putrescine -> 5-Methylthioadenosine + proton + Spermidine | cytosol | 2.5.1.16 | 457400.3.peg.201 | -
N-acetyl-g-glutamyl-phosphate reductase | 2-acetamido-5-oxopentanoate + Nicotinamide adenine dinucleotide phosphate + hydrogenphosphate <-> N-acetyl-L-gamma-glutamyl phosphate(3-) + proton + Nicotinamide adenine dinucleotide phosphate - reduced | cytosol | 1.2.1.38 | 457400.3.2067.peg | -
L-Glutamate 5-Semialdehyde Dehydratase (Spontaneous) | L-Glutamate 5-semialdehyde -> 1-Pyrroline-5-carboxylate + Water + proton | cytosol | - | - | -

Subsystem: Urea cycle